Pathway: ABC transporters - Corynebacterium pseudotuberculosis PAT10
KEGG pathway cpz02010
Organism: Corynebacterium pseudotuberculosis PAT10 (Prokaryotes > Bacteria > Actinomycetota > Corynebacterium)
Projected from a reference pathway through KEGG orthologs, so not all of it need apply to this organism.
Class: Environmental Information Processing > Membrane transport

Interactions and regulation (reference wiring, genes placed by orthology)
- Orthophosphate is linked to the complex of pstB + pstC + pstS (relation type not given).
- Lipopolysaccharide is linked to the complex of rfbE + rfbD (relation type not given).
- Hemine is linked to the complex of CpPAT10_2056 [hrtA] + CpPAT10_2057 [hrtB] (relation type not given).
- Fe3+ is linked to the complex of potA + potC + potD (relation type not given).
- L-Glutamate is linked to the complex of gluA + gluD + gluC + gluB (relation type not given).
- Maltose/Maltodextrin is linked to malK (relation type not given).
- Betaine/Choline/L-Proline is linked to the complex of opuBA + opuBB/opuBD + opuAC (relation type not given).
- Galactose oligosaccharide/Cyclomaltodextrin/Maltodextrin is linked to the complex of malK + malG + malF + malE (relation type not given).
- Melibiose/Raffinose/Isomaltotriose is linked to malK (relation type not given).
- Mannitol/D-Sorbitol is linked to malK (relation type not given).
- D-Methionine is linked to the complex of metN + metI + metQ/metQ1 (relation type not given).
- Sucrose/Maltose/alpha,alpha-Trehalose is linked to malK (relation type not given).
- Oligopeptide is linked to the complex of oppD2 + oppC3 + oppB3 + oppA3 (relation type not given).
- alpha,alpha-Trehalose/Maltose is linked to the complex of malG + malF + malE (relation type not given).
- Glutathione is linked to the complex of oppDF1 + oppC1 + oppB1 + oppA1 (relation type not given).
- Cellobiose is linked to malK (relation type not given).
- alpha-1,5-L-Arabinobiose/alpha-1,5-L-Arabinotriose/alpha-1,5-L-Arabinotetraose is linked to malK (relation type not given).
- Chitobiose is linked to malK (relation type not given).
- Coelichelin/Fe-enterobactin is linked to the complex of fagD + fagA + fagC + fagB (relation type not given).
- D-Glucose/D-Mannose is linked to malK (relation type not given).
- Zinc cation/Manganese/Fe2+ is linked to the complex of mntB + mntD + mntC + troA (relation type not given).
- Biotin is linked to the complex of bioN + bioM + bioY (relation type not given).
- Biotin is linked to the complex of cbiQ + bioY (relation type not given).

Genes
- potD (CpPAT10_0185): Spermidine/putrescine-binding periplasmic protein [K02012]
- potC (CpPAT10_0184): Spermidine/putrescine transport system permease protein PotC [K02011]
- potA (CpPAT10_0183): Spermidine/putrescine import ATP-binding protein PotA [K02010; EC 7.2.2.7]
- opuAC (CpPAT10_0098): Glycine betaine-binding protein [K05845]
- opuBB (CpPAT10_0056): Choline transport system permease protein [K05846]
- opuBD (CpPAT10_0057): Choline transport system permease protein opuBD [K05846]
- opuBA (CpPAT10_0058): Choline transport ATP-binding protein OpuBA [K05847; EC 7.6.2.9]
- malK (CpPAT10_0387): Glycerol-3-phosphate-transporting ATPase [K10112; EC 7.5.2.-]
- malE (CpPAT10_0381): Maltotriose-binding protein [K15770]
- malF (CpPAT10_0382): Maltose transport system permease protein [K15771]
- malG (CpPAT10_0383): Maltose transport system permease [K15772]
- malE (CpPAT10_0501): Maltose/maltodextrin transport system substrate-binding protein [K10236]
- malF (CpPAT10_0500): Maltose transport system permease protein malF [K10237]
- malG (CpPAT10_0499): Maltose transport system permease protein malG [K10238]
- pstS (CpPAT10_1714): Phosphate ABC transporter, phosphate-binding protein PstS [K02040]
- pstC (CpPAT10_1713): Phosphate transport system permease protein pstC [K02037]
- pstB (CpPAT10_1711): Phosphate import ATP-binding protein [K02036; EC 7.3.2.1]
- gluB (CpPAT10_0648): Glutamate-binding protein GluB [K10005]
- gluC (CpPAT10_0649): Glutamate transport system permease protein gluC [K10006]
- gluD (CpPAT10_0650): Glutamate transport system permease protein gluD [K10007]
- gluA (CpPAT10_0647): Glutamate ABC transporter domain-containing ATP-binding protein [K10008; EC 7.4.2.1]
- metQ (CpPAT10_0441): D-methionine-binding lipoprotein metQ [K02073]
- metQ1 (CpPAT10_0442): D-methionine-binding lipoprotein metQ [K02073]
- metI (CpPAT10_0439): Methionine import system permease protein metI [K02072]
- metN (CpPAT10_0440): Methionine import ATP-binding protein MetN [K02071]
- oppA3 (CpPAT10_0758): Oligopeptide-binding protein oppA [K15580]
- oppB3 (CpPAT10_0759): Oligopeptide transport system permease protein oppB [K15581]
- oppC3 (CpPAT10_0760): Oligopeptide transport system permease protein oppC [K15582]
- oppD2 (CpPAT10_0761): Oligopeptide transport ATP-binding protein OppD [K10823, K15583]
- oppA1 (CpPAT10_0362): Oligopeptide-binding protein oppA [K13889]
- oppB1 (CpPAT10_0365): Oligopeptide transport system permease protein oppB [K13890]
- oppC1 (CpPAT10_0364): Oligopeptide transport system permease protein oppC [K13891]
- oppDF1 (CpPAT10_0363): Oligopeptide transport ATP-binding protein [K13892]
- fagD (CpPAT10_0031): Iron siderophore binding protein [K25286]
- fagA (CpPAT10_0030): Hypothetical protein [K23186]
- fagB (CpPAT10_0029): Iron-enterobactin transporter [K23187]
- fagC (CpPAT10_0028): ATP binding cytoplasmic membrane protein [K23188; EC 7.2.2.17, 7.2.2.-]
- troA (CpPAT10_0115): Periplasmic zinc-binding protein troA [K11707]
- mntC (CpPAT10_0112): Manganese/zinc/iron transport system [K11708]
- mntD (CpPAT10_0113): Manganese/zinc/iron transport system permease protein [K11709]
- mntB (CpPAT10_0111): Manganese/zinc/iron transport system ATP-binding protein [K11710; EC 7.2.2.5]
- bioY (CpPAT10_1248): Biotin transporter BioY [K03523]
- bioN (CpPAT10_1250): Cobalt transport protein cbiQ [K16783]
- bioM (CpPAT10_1249): Cobalt import ATP-binding protein CbiO [K16784; EC 7.6.2.-]
- cbiQ (CpPAT10_0755): Cobalt transport protein CbiQ [K16785]
- rfbD (CpPAT10_0118): O-antigen export system ATP-binding protein R [K09690]
- rfbE (CpPAT10_0117): O-antigen export system, ATP-binding protein [K09691; EC 7.5.2.14]
- CpPAT10_2057: ABC transporter inner membrane protein [K09813]
- CpPAT10_2056: ABC-type antimicrobial peptide transport system, ATPase component [K09814; EC 7.6.2.-]
- ftsX (CpPAT10_0581): Cell division protein ftsX [K09811]
- ftsE (CpPAT10_0580): Cell division ATP-binding protein FtsE [K09812]
- cydC (CpPAT10_1706): ATP-binding/permease protein cydC [K16012]
- cydD (CpPAT10_1705): ATP-binding/permease protein cydD [K16013]
